One subsystem of 1262700.0 (lanl/friendlyNets), a genome-scale metabolic model of Anaerotruncus sp. CAG:528: 16 reactions and 16 genes.
The model file names no subsystems; reactions are grouped by the subsystem or pathway that their identifiers have in BiGG, VMH, KEGG or MetaCyc, so a group may be only a fragment of its pathway.

1. ATP:shikimate 3-phosphotransferase, EC 2.7.1.71
   Shikimate + ATP → 3-phosphoshikimate + ADP + H+  (cytosol)
   Genes: CDA12981.1 or CDA13412.1

2. Phosphoenolpyruvate:3-phosphoshikimate 5-O-(1-carboxyvinyl)-transferase, EC 2.5.1.19
   Phosphoenolpyruvate + 3-phosphoshikimate ⇌ Phosphate + 5-O--1-Carboxyvinyl-3-phosphoshikimate  (cytosol)
   Genes: CDA13531.1

3. 5-O-(1-Carboxyvinyl)-3-phosphoshikimate phosphate-lyase (chorismate-forming), EC 4.2.3.5
   5-O--1-Carboxyvinyl-3-phosphoshikimate → Phosphate + Chorismate  (cytosol)
   Genes: CDA13532.1

4. Chorismate pyruvate-lyase (amino-accepting), EC 4.1.3.27
   Chorismate + L-Glutamine → Anthranilate + Pyruvate + L-Glutamate + H+  (cytosol)
   Genes: CDA11910.1 and CDA11909.1

5. N-(5-Phospho-D-ribosyl)anthranilate:pyrophosphate phosphoribosyl-transferase, EC 2.4.2.18
   Anthranilate + PRPP → PPi + H+ + N-5-phosphoribosyl-anthranilate  (cytosol)
   Genes: CDA11908.1

6. N-(5-Phospho-beta-D-ribosyl)anthranilate ketol-isomerase, EC 5.3.1.24
   N-5-phosphoribosyl-anthranilate ⇌ 1-(2-carboxyphenylamino)-1-deoxyribulose 5-phosphate  (cytosol)
   Genes: CDA11906.1

7. 1-(2-Carboxyphenylamino)-1-deoxy-D-ribulose-5-phosphate carboxy-lyase(cyclizing), EC 4.1.1.48
   H+ + 1-(2-carboxyphenylamino)-1-deoxyribulose 5-phosphate → H2O + CO2 + Indoleglycerol phosphate  (cytosol)
   Genes: CDA11907.1

8. (1S,2R)-1-C-(indol-3-yl)glycerol 3-phosphate D-glyceraldehyde-3-phosphate-lyase, EC 4.1.2.8, 4.2.1.20
   Indoleglycerol phosphate ⇌ Glyceraldehyde3-phosphate + indol  (cytosol)
   Genes: CDA11905.1 and CDA11904.1

9. L-serine hydro-lyase (adding indole; L-tryptophan-forming), EC 4.2.1.122, 4.2.1.20
   L-Serine + indol → L-Tryptophan + H2O  (cytosol)
   Genes: CDA11905.1 and CDA11904.1

10. chorismate pyruvate-lyase (amino-accepting; anthranilate-forming), EC 4.1.3.27
   NH3 + Chorismate → H2O + Pyruvate + H+ + Anthranilate  (cytosol)
   Genes: CDA11910.1 and CDA11909.1

11. Prephenate:NAD+ oxidoreductase(decarboxylating), EC 1.3.1.12
   Prephenate + NAD → p-hydroxyphenylpyruvate + NADH + CO2  (cytosol)
   Genes: CDA13531.1 or CDA13529.1

12. Prephenate:NADP+ oxidoreductase(decarboxylating), EC 1.3.1.13
   NADP + Prephenate → NADPH + CO2 + p-hydroxyphenylpyruvate  (cytosol)
   Genes: CDA13529.1

13. Shikimate:NADP+ 3-oxidoreductase, EC 1.1.1.25, 1.1.1.282
   NADP + Shikimate ⇌ 3-Dehydroshikimate + NADPH + H+  (cytosol)
   Genes: CDA12980.1

14. Phosphoenolpyruvate:D-erythrose-4-phosphate C-(1-carboxyvinyl)transferase (phosphate hydrolysing, 2-carboxy-2-oxoethyl-forming), EC 2.5.1.54, 4.1.2.15
   H2O + Phosphoenolpyruvate + D-Erythrose4-phosphate → Phosphate + DAHP  (cytosol)
   Genes: CDA13276.1

15. 2-Dehydro-3-deoxy-D-arabino-heptonate 7-phosphate phosphate-lyase (cyclyzing), EC 4.2.3.4
   DAHP → 5-Dehydroquinate + Phosphate  (cytosol)
   Genes: CDA13530.1

16. 3-Dehydroquinate hydro-lyase, EC 4.2.1.10
   5-Dehydroquinate → H2O + 3-Dehydroshikimate  (cytosol)
   Genes: CDA12793.1

Subsystem: Phenylalanine, tyrosine and tryptophan biosynthesis